D-Arginine and D-ornithine metabolism in an organism or community that the file does not name
Subsystem of bin20.fa_assembly.RAST.mdl (vicru93/Community-scale-metabolic-modelling-in-AD), a genome-scale metabolic model of an organism or community that the file does not name. It holds 3 reactions.
The model file names no subsystems; reactions are grouped by the subsystem or pathway that their identifiers have in BiGG, VMH, KEGG or MetaCyc, so a group may be only a fragment of its pathway.

1. D-threo-2,4-diaminopentanoate:NAD+ oxidoreductase (deaminating), EC 1.4.1.12
   2-Amino-4-oxopentanoate + NADH + NH3 + H+ -> H2O + NAD + 2,4-Diaminopentanoate  (cytosol)
   Rhea 24199; KEGG R04200; MetaNetX MNXR142021, MNXR108729

2. D-Ornithine 4,5-aminomutase, EC 5.4.3.5
   2,4-Diaminopentanoate -> D-Ornithine  (cytosol)
   Rhea 14896; KEGG R02461; MetaNetX MNXR107523, MNXR141937

3. ornithine racemase, EC 5.1.1.10, 5.1.1.9, 5.1.1.12
   D-Ornithine -> Ornithine  (cytosol)
   Rhea 11587; KEGG R00672; MetaNetX MNXR106636